Flagellar assembly - Streptococcus ilei I-G2
KEGG pathway sig02040
Organism: Streptococcus ilei I-G2 (Prokaryotes > Bacteria > Bacilli > Streptococcus)
Derived from the reference map by orthology, which does not show that the pathway is active here.
Class: Cellular Processes > Cell motility

Genes
* N596_05250: amino acid ABC transporter substrate-binding protein [K02424]
* N596_01280: RNA polymerase sigma factor RpoD [K03086]
